KBase model GCF_000219805.1: Riboflavin metabolism
Organism: Weissella koreensis KACC 15510
9 reactions and 1 gene.
The model file names no subsystems; reactions are grouped by the subsystem or pathway that their identifiers have in BiGG, VMH, KEGG or MetaCyc, so a group may be only a fragment of its pathway.

reaction | equation | compartment | EC | gene rule | PMID
D-ribulose 5-phosphate formate-lyase (L-3,4-dihydroxybutan-2-one 4-phosphate-forming) | D-Ribulose5-phosphate → Formate + H+ + 3-4-dihydroxy-2-butanone4-phosphate | cytosol | 4.1.99.12 | - | -
5-amino-6-(D-ribitylamino)uracil butanedionetransferase | 4--1-D-Ribitylamino-5-aminouracil + 3-4-dihydroxy-2-butanone4-phosphate → 2 H2O + Phosphate + H+ + 6-7-Dimethyl-8--1-D-ribityllumazine | cytosol | 2.5.1.78 | - | -
6,7-Dimethyl-8-(1-D-ribityl)lumazine:6,7-dimethyl-8-(1-D-ribityl)lumazine 2,3-butanediyltransferase | H+ + 2 6-7-Dimethyl-8--1-D-ribityllumazine → Riboflavin + 4--1-D-Ribitylamino-5-aminouracil | cytosol | 2.5.1.9 | - | -
ATP:riboflavin 5'-phosphotransferase | ATP + Riboflavin ⇌ ADP + FMN + H+ | cytosol | 2.7.1.26 | ribF [WKK_RS05970] | -
ATP:FMN adenylyltransferase | ATP + FMN → PPi + FAD | cytosol | 2.7.7.2 | ribF [WKK_RS05970] | -
GTP 7,8-8,9-dihydrolase (diphosphate-forming) | 3 H2O + GTP → PPi + Formate + 3 H+ + 2,5-Diamino-6-(5'-phosphoribosylamino)-4-pyrimidineone | cytosol | 3.5.4.25 | - | -
2,5-Diamino-6-hydroxy-4-(5-phosphoribosylamino)-pyrimidine 2-aminohydrolase | H2O + H+ + 2,5-Diamino-6-(5'-phosphoribosylamino)-4-pyrimidineone → NH3 + 5-Amino-6--5-phosphoribosylaminouracil | cytosol | 3.5.4.26 | - | -
5-amino-6-(5-phosphoribitylamino)uracil:NADP+ 1'-oxidoreductase | NADPH + H+ + 5-Amino-6--5-phosphoribosylaminouracil → NADP + 5-Amino-6--5-phosphoribitylaminouracil | cytosol | 1.1.1.193 | - | -
pyrimidine phosphatase | H2O + 5-Amino-6--5-phosphoribitylaminouracil → Phosphate + 4--1-D-Ribitylamino-5-aminouracil | cytosol | 3.1.3.-, 3.1.3.104 | - | -